Fructose Metabolism (SMP0441046)

Organism: Escherichia coli O55:H7 str. CB9615
Category: Metabolite Pathway / Metabolic
Propagated by homology from SMP0000930

Summary:
Fructose metabolism begins with the transport of Beta-D-fructofuranose through a fructose PTS permease, resulting in a Beta-D-fructofuranose 1-phosphate. This compound is phosphorylated by an ATP driven 1-phosphofructokinase resulting in a fructose 1,6-biphosphate. This compound can either react with a fructose bisphosphate aldolase class 1 resulting in D-glyceraldehyde 3-phosphate and a dihydroxyacetone phosphate or through a fructose biphosphate aldolase class 2 resulting in a D-glyceraldehyde 3-phosphate. This compound can then either react in a reversible triosephosphate isomerase resulting in a dihydroxyacetone phosphate or react with a phosphate through a NAD dependent Glyceraldehyde 3-phosphate dehydrogenase resulting in a glyceric acid 1,3-biphosphate. This compound is desphosphorylated by a phosphoglycerate kinase resulting in a 3-phosphoglyceric acid.This compound in turn can either react with a 2,3-bisphosphoglycerate-independent phosphoglycerate mutase or a 2,3-bisphosphoglycerate-independent phosphoglycerate mutase resulting in a 2-phospho-D-glyceric acid. This compound interacts with an enolase resulting in a phosphoenolpyruvic acid and water. Phosphoenolpyruvic acid can react either through a AMP driven phosphoenoylpyruvate synthase or a ADP driven pyruvate kinase protein complex resulting in a pyruvic acid. Pyruvic acid reacts with CoA through a NAD driven pyruvate dehydrogenase complex resulting in a carbon dioxide and a Acetyl-CoA which gets incorporated into the TCA cycle pathway.

References:
PMID 1862091, PMID 2990926, PMID 9097039, PMID 2546007, PMID 9278503, PMID 16738553, PMID 8905232, PMID 4942326, PMID 2513001, PMID 16516921, PMID 2674937, PMID 9023191, PMID 9097040, PMID 1981619, PMID 9531482, PMID 2649077